De Novo Triacylglycerol Biosynthesis TG(15:0/24:0/20:1(11Z)) (SMP0017085, PW017960)

Organism: Homo sapiens
Category: Metabolite Pathway / Metabolic

Summary:
A triglyceride (TG, triacylglycerol, TAG, or triacylglyceride) is an ester derived from glycerol and three fatty acids. Triglycerides are the main constituents of body fat in humans and other animals, as well as vegetable fat. They are also present in the blood to enable the bidirectional transference of adipose fat and blood glucose from the liver, and are a major component of human skin oils. (Wikipedia) De novo biosynthesis of triglycerides is also known as the phosphatidic acid pathway, and it is mainly associated with the liver and adipose tissue. All membrane-localized enzymes are coloured dark green in the image. First, dihydroxyacetone phosphate (or glycerone phosphate) from glycolysis is used by the cytosolic enzyme glycerol-3-phosphate dehydrogenase [NAD(+)] to synthesize sn-glycerol 3-phosphate. Second, the mitochondrial outer membrane enzyme glycerol-3-phosphate acyltransferase esterifies an acyl-group to the sn-1 position of sn-glycerol 3-phosphate to form 1-acyl-sn-glycerol 3-phosphate (lysophosphatidic acid or LPA). The next three steps are localized to the endoplasmic reticulum membrane. The enzyme 1-acyl-sn-glycerol-3-phosphate acyltransferase converts LPA into phosphatidic acid (1,2-diacyl-sn-glycerol 3-phosphate) by esterifying an acyl-group to the sn-2 position of the glycerol backbone. Next, magnesium-dependent phosphatidate phosphatase catalyzes the conversion of phosphatidic acid into diacylglycerol. Last, the enzyme diacylglycerol O-acyltransferase synthesizes triacylglycerol from diacylglycerol and a fatty acyl-CoA.

Reactions:
1. NADH + Dihydroxyacetone phosphate + Hydrogen Ion => NAD + Glycerol 3-phosphate; enzyme: Glycerol-3-phosphate dehydrogenase [NAD(+)], cytoplasmic (GPD1)
2. Pentadecanoyl-CoA + Glycerol 3-phosphate => Coenzyme A + LPA(15:0/0:0); enzyme: Glycerol-3-phosphate acyltransferase 1, mitochondrial (GPAM)
3. Tetracosanoyl-CoA + LPA(15:0/0:0) => Coenzyme A + PA(15:0/24:0); enzyme: 1-acyl-sn-glycerol-3-phosphate acyltransferase alpha (AGPAT1)
4. Water + PA(15:0/24:0) => DG(15:0/24:0/0:0) + Phosphate; enzyme: Phosphatidate phosphatase LPIN1 (LPIN1)
5. Gondoyl-CoA + DG(15:0/24:0/0:0) => Coenzyme A + TG(15:0/24:0/20:1(11Z)); enzyme: Diacylglycerol O-acyltransferase 1 (DGAT1)

Linked pathways:
Glycolysis via Dihydroxyacetone phosphate

Proteins:
Glycerol-3-phosphate acyltransferase 1, mitochondrial (GPAM, Q9HCL2); Glycerol-3-phosphate dehydrogenase [NAD(+)], cytoplasmic (GPD1, P21695); 1-acyl-sn-glycerol-3-phosphate acyltransferase alpha (AGPAT1, Q99943); Diacylglycerol O-acyltransferase 1 (DGAT1, O75907); Phosphatidate phosphatase LPIN1 (LPIN1, Q14693)

Metabolites:
Coenzyme A; DG(15:0/24:0/0:0); Dihydroxyacetone phosphate; Glycerol 3-phosphate; Gondoyl-CoA; Hydrogen Ion; LPA(15:0/0:0); NAD; NADH; PA(15:0/24:0); Pentadecanoyl-CoA; Phosphate; TG(15:0/24:0/20:1(11Z)); Tetracosanoyl-CoA; Water

References:
PMID 18238778, PMID 21873652, PMID 16214399, PMID 8944226, PMID 24549054, PMID 7772607, PMID 14702039, PMID 17974005